Biosynthesis of cofactors - Pseudomonas synxantha LBUM223 (part 1 of 2)
KEGG pathway pfb01240
Organism: Pseudomonas synxantha LBUM223 (Prokaryotes > Bacteria > other Gammaproteobacteria > Pseudomonas)
Genes are placed on KEGG's reference pathway by orthology. The organism may not use every step.
Class: Pathway map

Heme biosynthesis, plants and bacteria, glutamate => heme (module M00121, complete in this genome):
1) L-Glutamate => L-Glutamyl-tRNA(Glu). tRNA(Glu) + L-Glutamate + ATP <=> L-Glutamyl-tRNA(Glu) + Diphosphate + AMP (R05578, EC 6.1.1.17). Catalysed by glutamyl-tRNA synthetase: VO64_1282.
2) L-Glutamyl-tRNA(Glu) => (S)-4-Amino-5-oxopentanoate. L-Glutamyl-tRNA(Glu) + NADPH + H+ <=> (S)-4-Amino-5-oxopentanoate + tRNA(Glu) + NADP+ (R04109, EC 1.2.1.70). Catalysed by glutamyl-tRNA reductase: VO64_3816.
3) (S)-4-Amino-5-oxopentanoate => 5-Aminolevulinate. 5-Aminolevulinate <=> (S)-4-Amino-5-oxopentanoate (R02272, EC 5.4.3.8). Catalysed by glutamate-1-semialdehyde 2,1-aminomutase: VO64_2266.
4) 5-Aminolevulinate => Porphobilinogen. 2 5-Aminolevulinate <=> Porphobilinogen + 2 H2O (R00036, EC 4.2.1.24). Catalysed by porphobilinogen synthase: VO64_2802, VO64_5324.
5) Porphobilinogen => Hydroxymethylbilane. 4 Porphobilinogen + H2O <=> Hydroxymethylbilane + 4 Ammonia (R00084, EC 2.5.1.61). Catalysed by hydroxymethylbilane synthase: VO64_2819.
6) Hydroxymethylbilane => Uroporphyrinogen III. Hydroxymethylbilane <=> Uroporphyrinogen III + H2O (R03165, EC 4.2.1.75). Catalysed by uroporphyrinogen-III synthase: VO64_2818.
7) Uroporphyrinogen III => Coproporphyrinogen III. Uroporphyrinogen III <=> Coproporphyrinogen III + 4 CO2 (R03197, EC 4.1.1.37). Catalysed by uroporphyrinogen decarboxylase: VO64_3494.
8) Coproporphyrinogen III => Protoporphyrinogen IX. Coproporphyrinogen III + Oxygen <=> Protoporphyrinogen IX + 2 CO2 + 2 H2O (R03220, EC 1.3.3.3). Catalysed by coproporphyrinogen III oxidase: VO64_3069. Alternatively: Coproporphyrinogen III + 2 S-Adenosyl-L-methionine <=> Protoporphyrinogen IX + 2 CO2 + 2 L-Methionine + 2 5'-Deoxyadenosine (R06895, EC 1.3.98.3). Catalysed by oxygen-independent coproporphyrinogen III oxidase: VO64_4971, VO64_5409.
9) Protoporphyrinogen IX => Protoporphyrin. Protoporphyrinogen IX + 3 Acceptor <=> Protoporphyrin + 3 Reduced acceptor (R12605, EC 1.3.99.-). Catalysed by protoporphyrinogen IX oxidase: VO64_2442.
10) Protoporphyrin => Heme. Protoporphyrin + Fe2+ <=> Heme + 2 H+ (R00310, EC 4.98.1.1). Catalysed by protoporphyrin/coproporphyrin ferrochelatase: VO64_3835.

Cobalamin biosynthesis, cobyrinate a,c-diamide => cobalamin (module M00122, complete in this genome):
1) Cob(II)yrinate a,c diamide => Adenosyl cobyrinate a,c diamide. 2 ATP + 2 Cob(II)yrinate a,c diamide + [Reduced NADPH---hemoprotein reductase] <=> 2 Triphosphate + 2 Adenosyl cobyrinate a,c diamide + [Oxidized NADPH---hemoprotein reductase] (R12184, EC 2.5.1.17). Catalysed by cob(I)alamin adenosyltransferase: VO64_1782; cob(I)alamin adenosyltransferase: VO64_5044.
2) Adenosyl cobyrinate a,c diamide => Adenosyl cobyrinate hexaamide. Adenosyl cobyrinate a,c diamide + 4 L-Glutamine + 4 ATP + 4 H2O <=> Adenosyl cobyrinate hexaamide + 4 L-Glutamate + 4 Orthophosphate + 4 ADP (R05225, EC 6.3.5.10). Catalysed by adenosylcobyric acid synthase: VO64_5049.
3) Adenosyl cobyrinate hexaamide => Adenosyl cobinamide. ATP + Adenosyl cobyrinate hexaamide + (R)-1-Aminopropan-2-ol <=> ADP + Orthophosphate + Adenosyl cobinamide (R07302, EC 6.3.1.10). Catalysed by cobalamin biosynthesis protein CobC: VO64_5048; adenosylcobinamide-phosphate synthase: VO64_5047.
4) Adenosyl cobinamide => Adenosyl cobinamide phosphate. Adenosyl cobinamide + ATP <=> Adenosyl cobinamide phosphate + ADP (R05221, EC 2.7.1.156). Catalysed by adenosylcobinamide kinase / adenosylcobinamide-phosphate guanylyltransferase: VO64_5050. Alternatively: Adenosyl cobinamide + GTP <=> Adenosyl cobinamide phosphate + GDP (R06558, EC 2.7.1.156). Catalysed by adenosylcobinamide kinase / adenosylcobinamide-phosphate guanylyltransferase: VO64_5050.
Alternative to steps 3-4: Adenosyl cobyrinate hexaamide => Adenosyl cobinamide phosphate. Adenosyl cobyrinate hexaamide + D-1-Aminopropan-2-ol O-phosphate + ATP <=> Adenosyl cobinamide phosphate + ADP + Orthophosphate (R06529, EC 6.3.1.10). Catalysed by cobalamin biosynthesis protein CobC: VO64_5048; adenosylcobinamide-phosphate synthase: VO64_5047.
5) Adenosyl cobinamide phosphate => Adenosine-GDP-cobinamide. Adenosyl cobinamide phosphate + GTP <=> Adenosine-GDP-cobinamide + Diphosphate (R05222, EC 2.7.7.62). Catalysed by adenosylcobinamide kinase / adenosylcobinamide-phosphate guanylyltransferase: VO64_5050.
6) New starting compound: Dimethylbenzimidazole => N1-(5-Phospho-alpha-D-ribosyl)-5,6-dimethylbenzimidazole. Nicotinate D-ribonucleotide + Dimethylbenzimidazole <=> Nicotinate + N1-(5-Phospho-alpha-D-ribosyl)-5,6-dimethylbenzimidazole + H+ (R04148, EC 2.4.2.21). Catalysed by nicotinate-nucleotide--dimethylbenzimidazole phosphoribosyltransferase: VO64_5051.
7) N1-(5-Phospho-alpha-D-ribosyl)-5,6-dimethylbenzimidazole => alpha-Ribazole. N1-(5-Phospho-alpha-D-ribosyl)-5,6-dimethylbenzimidazole + H2O <=> alpha-Ribazole + Orthophosphate (R04594, EC 3.1.3.73). Catalysed by alpha-ribazole phosphatase: VO64_5052.
8) Adenosine-GDP-cobinamide + alpha-Ribazole => Cobamide coenzyme. Cobamide coenzyme + GMP <=> Adenosine-GDP-cobinamide + alpha-Ribazole (R05223, EC 2.7.8.26). Catalysed by adenosylcobinamide-GDP ribazoletransferase: VO64_5053.

Riboflavin biosynthesis, plants and bacteria, GTP => riboflavin/FMN/FAD (module M00125, complete in this genome):
1) GTP => 2,5-Diamino-6-(5-phospho-D-ribosylamino)pyrimidin-4(3H)-one. GTP + 4 H2O <=> Formate + 2,5-Diamino-6-(5-phospho-D-ribosylamino)pyrimidin-4(3H)-one + 2 Orthophosphate (R00425, EC 3.5.4.25). Catalysed by GTP cyclohydrolase II: VO64_2350; 3,4-dihydroxy 2-butanone 4-phosphate synthase / GTP cyclohydrolase II: VO64_2355.
2) 2,5-Diamino-6-(5-phospho-D-ribosylamino)pyrimidin-4(3H)-one => 5-Amino-6-(5'-phosphoribosylamino)uracil. 2,5-Diamino-6-(5-phospho-D-ribosylamino)pyrimidin-4(3H)-one + H2O <=> 5-Amino-6-(5'-phosphoribosylamino)uracil + Ammonia (R03459, EC 3.5.4.26). Catalysed by diaminohydroxyphosphoribosylaminopyrimidine deaminase / 5-amino-6-(5-phosphoribosylamino)uracil reductase: VO64_2357.
3) 5-Amino-6-(5'-phosphoribosylamino)uracil => 5-Amino-6-(5'-phospho-D-ribitylamino)uracil. 5-Amino-6-(5'-phospho-D-ribitylamino)uracil + NADP+ <=> 5-Amino-6-(5'-phosphoribosylamino)uracil + NADPH + H+ (R03458, EC 1.1.1.193). Catalysed by diaminohydroxyphosphoribosylaminopyrimidine deaminase / 5-amino-6-(5-phosphoribosylamino)uracil reductase: VO64_2357.
4) 5-Amino-6-(5'-phospho-D-ribitylamino)uracil => 5-Amino-6-(1-D-ribitylamino)uracil. 5-Amino-6-(5'-phospho-D-ribitylamino)uracil + H2O <=> 5-Amino-6-(1-D-ribitylamino)uracil + Orthophosphate (R07280, EC 3.1.3.104). Catalysed by FMN hydrolase / 5-amino-6-(5-phospho-D-ribitylamino)uracil phosphatase: VO64_2834.
5) New starting compound: D-Ribulose 5-phosphate => L-3,4-Dihydroxybutan-2-one 4-phosphate. D-Ribulose 5-phosphate <=> L-3,4-Dihydroxybutan-2-one 4-phosphate + Formate (R07281, EC 4.1.99.12). Catalysed by 3,4-dihydroxy 2-butanone 4-phosphate synthase / GTP cyclohydrolase II: VO64_2355.
6) 5-Amino-6-(1-D-ribitylamino)uracil + L-3,4-Dihydroxybutan-2-one 4-phosphate => 6,7-Dimethyl-8-(D-ribityl)lumazine. 5-Amino-6-(1-D-ribitylamino)uracil + L-3,4-Dihydroxybutan-2-one 4-phosphate <=> 6,7-Dimethyl-8-(D-ribityl)lumazine + 2 H2O + Orthophosphate (R04457, EC 2.5.1.78). Catalysed by 6,7-dimethyl-8-ribityllumazine synthase: VO64_1600, VO64_2354.
7) 6,7-Dimethyl-8-(D-ribityl)lumazine => Riboflavin. 2 6,7-Dimethyl-8-(D-ribityl)lumazine <=> Riboflavin + 5-Amino-6-(1-D-ribitylamino)uracil (R00066, EC 2.5.1.9). Catalysed by riboflavin synthase: VO64_2356.
8) Riboflavin => FMN. ATP + Riboflavin <=> ADP + FMN (R00549, EC 2.7.1.26). Catalysed by riboflavin kinase / FMN adenylyltransferase: VO64_3849.
9) FMN => FAD. ATP + FMN <=> Diphosphate + FAD (R00161, EC 2.7.7.2). Catalysed by riboflavin kinase / FMN adenylyltransferase: VO64_3849.

Ubiquinone biosynthesis, prokaryotes, chorismate (+ polyprenyl-PP) => ubiquinol (module M00117, complete in this genome):
1) Chorismate <=> 4-Hydroxybenzoate. 4-Hydroxybenzoate + Pyruvate <=> Chorismate (R01302, EC 4.1.3.40). Catalysed by chorismate lyase: VO64_2927.
2) 4-Hydroxybenzoate + all-trans-Polyprenyl diphosphate => 4-Hydroxy-3-polyprenylbenzoate. all-trans-Polyprenyl diphosphate + 4-Hydroxybenzoate <=> 4-Hydroxy-3-polyprenylbenzoate + Diphosphate (R05000, EC 2.5.1.39). Catalysed by 4-hydroxybenzoate polyprenyltransferase: VO64_2928.
3) 4-Hydroxy-3-polyprenylbenzoate => 2-Polyprenylphenol. 2-Polyprenylphenol + CO2 <=> 4-Hydroxy-3-polyprenylbenzoate (R04985, EC 4.1.1.98). Catalysed by 4-hydroxy-3-polyprenylbenzoate decarboxylase: VO64_2780; flavin prenyltransferase: VO64_2304.
4) 2-Polyprenylphenol => 2-Polyprenyl-6-hydroxyphenol. 2-Polyprenylphenol + NADPH + H+ + Oxygen <=> 2-Polyprenyl-6-hydroxyphenol + NADP+ + H2O (R08768, EC 1.14.13.240). Catalysed by 2-polyprenylphenol 6-hydroxylase: VO64_2761.
5) 2-Polyprenyl-6-hydroxyphenol => 2-Polyprenyl-6-methoxyphenol. 2-Polyprenyl-6-hydroxyphenol + S-Adenosyl-L-methionine <=> 2-Polyprenyl-6-methoxyphenol + S-Adenosyl-L-homocysteine (R08769, EC 2.1.1.222). Catalysed by 2-polyprenyl-6-hydroxyphenyl methylase / 3-demethylubiquinone-9 3-methyltransferase: VO64_4761.
6) 2-Polyprenyl-6-methoxyphenol => 2-Methoxy-6-all-trans-polyprenyl-1,4-benzoquinol. 2-Polyprenyl-6-methoxyphenol + Oxygen <=> 2-Methoxy-6-all-trans-polyprenyl-1,4-benzoquinol + H2O (R12658, EC 1.14.13.-). Catalysed by 2-octaprenyl-6-methoxyphenol hydroxylase: VO64_2762.
7) 2-Methoxy-6-all-trans-polyprenyl-1,4-benzoquinol => 5-Methoxy-2-methyl-3-(all-trans-polyprenyl)benzene-1,4-diol. S-Adenosyl-L-methionine + 2-Methoxy-6-all-trans-polyprenyl-1,4-benzoquinol <=> S-Adenosyl-L-homocysteine + 5-Methoxy-2-methyl-3-(all-trans-polyprenyl)benzene-1,4-diol (R09737, EC 2.1.1.201). Catalysed by demethylmenaquinone methyltransferase / 2-methoxy-6-polyprenyl-1,4-benzoquinol methylase: VO64_3465.
8) 5-Methoxy-2-methyl-3-(all-trans-polyprenyl)benzene-1,4-diol => 3-Demethylubiquinol. 5-Methoxy-2-methyl-3-(all-trans-polyprenyl)benzene-1,4-diol + Reduced acceptor + Oxygen <=> 3-Demethylubiquinol + Acceptor + H2O (R12067, EC 1.14.99.60). Catalysed by 3-demethoxyubiquinol 3-hydroxylase: VO64_2446.
9) 3-Demethylubiquinol => Ubiquinol. S-Adenosyl-L-methionine + 3-Demethylubiquinol <=> S-Adenosyl-L-homocysteine + Ubiquinol (R12657, EC 2.1.1.64). Catalysed by 2-polyprenyl-6-hydroxyphenyl methylase / 3-demethylubiquinone-9 3-methyltransferase: VO64_4761.

Siroheme biosynthesis, glutamyl-tRNA => siroheme (module M00846, complete in this genome):
1) L-Glutamyl-tRNA(Glu) => (S)-4-Amino-5-oxopentanoate. Reaction R04109 (VO64_3816), as in step 2 of module M00121.
2) (S)-4-Amino-5-oxopentanoate => 5-Aminolevulinate. Reaction R02272 (VO64_2266), as in step 3 of module M00121.
3) 5-Aminolevulinate => Porphobilinogen. Reaction R00036 (VO64_2802, VO64_5324), as in step 4 of module M00121.
4) Porphobilinogen => Hydroxymethylbilane. Reaction R00084 (VO64_2819), as in step 5 of module M00121.
5) Hydroxymethylbilane => Uroporphyrinogen III. Reaction R03165 (VO64_2818), as in step 6 of module M00121.
6) Uroporphyrinogen III => Precorrin 2. 2 S-Adenosyl-L-methionine + Uroporphyrinogen III <=> 2 S-Adenosyl-L-homocysteine + Precorrin 2 (R03194, EC 2.1.1.107). Catalysed by uroporphyrin-III C-methyltransferase / precorrin-2 dehydrogenase / sirohydrochlorin ferrochelatase: VO64_0886; uroporphyrin-III C-methyltransferase: VO64_4928; uroporphyrin-III C-methyltransferase: VO64_2817.
7) Precorrin 2 => Sirohydrochlorin. Precorrin 2 + NAD+ <=> Sirohydrochlorin + NADH + H+ (R03947, EC 1.3.1.76). Catalysed by uroporphyrin-III C-methyltransferase / precorrin-2 dehydrogenase / sirohydrochlorin ferrochelatase: VO64_0886.
8) Sirohydrochlorin => Siroheme. Siroheme + 2 H+ <=> Fe2+ + Sirohydrochlorin (R02864, EC 4.99.1.4). Catalysed by uroporphyrin-III C-methyltransferase / precorrin-2 dehydrogenase / sirohydrochlorin ferrochelatase: VO64_0886.

Ubiquinone biosynthesis, O2-independent, prokaryotes, chorismate (+ polyprenyl-PP) => ubiquinol (module M00989, complete in this genome):
1) Chorismate <=> 4-Hydroxybenzoate. Reaction R01302 (VO64_2927), as in step 1 of module M00117.
2) 4-Hydroxybenzoate + all-trans-Polyprenyl diphosphate => 4-Hydroxy-3-polyprenylbenzoate. Reaction R05000 (VO64_2928), as in step 2 of module M00117.
3) 4-Hydroxy-3-polyprenylbenzoate => 2-Polyprenylphenol. Reaction R04985 (VO64_2780, VO64_2304), as in step 3 of module M00117.
4) 2-Polyprenylphenol => 2-Polyprenyl-6-hydroxyphenol. 2-Polyprenylphenol + Prephenate + Acceptor <=> 2-Polyprenyl-6-hydroxyphenol + Phenylpyruvate + CO2 + Reduced acceptor (R13439, EC 1.97.1.15). Catalysed by 2-(all-trans-polyprenyl)phenol 6-hydroxylase (prephenate) UbiU: VO64_5419; 2-(all-trans-polyprenyl)phenol 6-hydroxylase (prephenate) UbiV: VO64_5420.
5) 2-Polyprenyl-6-hydroxyphenol => 2-Polyprenyl-6-methoxyphenol. Reaction R08769 (VO64_4761), as in step 5 of module M00117.
6) 2-Polyprenyl-6-methoxyphenol => 2-Methoxy-6-all-trans-polyprenyl-1,4-benzoquinol. 2-Polyprenyl-6-methoxyphenol + Prephenate + Acceptor <=> 2-Methoxy-6-all-trans-polyprenyl-1,4-benzoquinol + Phenylpyruvate + CO2 + Reduced acceptor (R13440, EC 1.97.1.15). Catalysed by 2-(all-trans-polyprenyl)phenol 6-hydroxylase (prephenate) UbiU: VO64_5419; 2-(all-trans-polyprenyl)phenol 6-hydroxylase (prephenate) UbiV: VO64_5420.
7) 2-Methoxy-6-all-trans-polyprenyl-1,4-benzoquinol => 5-Methoxy-2-methyl-3-(all-trans-polyprenyl)benzene-1,4-diol. Reaction R09737 (VO64_3465), as in step 7 of module M00117.
8) 5-Methoxy-2-methyl-3-(all-trans-polyprenyl)benzene-1,4-diol => 3-Demethylubiquinol. 5-Methoxy-2-methyl-3-(all-trans-polyprenyl)benzene-1,4-diol + Prephenate + Acceptor <=> 3-Demethylubiquinol + Phenylpyruvate + CO2 + Reduced acceptor (R13441, EC 1.97.1.15). Catalysed by 2-(all-trans-polyprenyl)phenol 6-hydroxylase (prephenate) UbiU: VO64_5419; 2-(all-trans-polyprenyl)phenol 6-hydroxylase (prephenate) UbiV: VO64_5420.
9) 3-Demethylubiquinol => Ubiquinol. Reaction R12657 (VO64_4761), as in step 9 of module M00117.

Tetrahydrofolate biosynthesis, GTP => THF (module M00126, complete in this genome):
1) GTP => Formamidopyrimidine nucleoside triphosphate. GTP + H2O <=> Formamidopyrimidine nucleoside triphosphate (R00428, EC 3.5.4.16). Catalysed by GTP cyclohydrolase IA: VO64_1998, VO64_5187; GTP cyclohydrolase IB: VO64_2991.
2) Formamidopyrimidine nucleoside triphosphate => 2,5-Diaminopyrimidine nucleoside triphosphate. Formamidopyrimidine nucleoside triphosphate + H2O <=> 2,5-Diaminopyrimidine nucleoside triphosphate + Formate (R05046, EC 3.5.4.16). Catalysed by GTP cyclohydrolase IA: VO64_1998, VO64_5187; GTP cyclohydrolase IB: VO64_2991.
3) 2,5-Diaminopyrimidine nucleoside triphosphate <=> 2,5-Diamino-6-(5'-triphosphoryl-3',4'-trihydroxy-2'-oxopentyl)-amino-4-oxopyrimidine (R05048, EC 3.5.4.16). Catalysed by GTP cyclohydrolase IA: VO64_1998, VO64_5187; GTP cyclohydrolase IB: VO64_2991.
4) 2,5-Diamino-6-(5'-triphosphoryl-3',4'-trihydroxy-2'-oxopentyl)-amino-4-oxopyrimidine => 7,8-Dihydroneopterin 3'-triphosphate. 7,8-Dihydroneopterin 3'-triphosphate + H2O <=> 2,5-Diamino-6-(5'-triphosphoryl-3',4'-trihydroxy-2'-oxopentyl)-amino-4-oxopyrimidine (R04639, EC 3.5.4.16). Catalysed by GTP cyclohydrolase IA: VO64_1998, VO64_5187; GTP cyclohydrolase IB: VO64_2991.
5) 7,8-Dihydroneopterin 3'-triphosphate => Dihydroneopterin phosphate. Reaction R04638. No gene is listed for this step.
6) Dihydroneopterin phosphate => 7,8-Dihydroneopterin. Reaction R04621. No gene is listed for this step.
Alternative to steps 5-6: 7,8-Dihydroneopterin 3'-triphosphate => 7,8-Dihydroneopterin. 7,8-Dihydroneopterin 3'-triphosphate + 3 H2O <=> 7,8-Dihydroneopterin + 3 Orthophosphate (R04620, EC 3.1.3.1). Catalysed by alkaline phosphatase D: VO64_1413, VO64_3885.
7) 7,8-Dihydroneopterin => 6-(Hydroxymethyl)-7,8-dihydropterin. 7,8-Dihydroneopterin <=> Glycolaldehyde + 6-(Hydroxymethyl)-7,8-dihydropterin (R03504, EC 4.1.2.25). Catalysed by 7,8-dihydroneopterin aldolase/epimerase/oxygenase: VO64_2474.
8) 6-(Hydroxymethyl)-7,8-dihydropterin => 6-Hydroxymethyl-7,8-dihydropterin diphosphate. ATP + 6-(Hydroxymethyl)-7,8-dihydropterin <=> AMP + 6-Hydroxymethyl-7,8-dihydropterin diphosphate (R03503, EC 2.7.6.3). Catalysed by 2-amino-4-hydroxy-6-hydroxymethyldihydropteridine diphosphokinase: VO64_2082, VO64_2473.
9) From the product of step 7: 6-(Hydroxymethyl)-7,8-dihydropterin => Dihydropteroate. 6-(Hydroxymethyl)-7,8-dihydropterin + 4-Aminobenzoate <=> Dihydropteroate + H2O (R03066, EC 2.5.1.15). Catalysed by dihydropteroate synthase: VO64_2102.
10) From the product of step 8: 6-Hydroxymethyl-7,8-dihydropterin diphosphate => Dihydropteroate. 6-Hydroxymethyl-7,8-dihydropterin diphosphate + 4-Aminobenzoate <=> Diphosphate + Dihydropteroate (R03067, EC 2.5.1.15). Catalysed by dihydropteroate synthase: VO64_2102.
11) Dihydropteroate => Dihydrofolate. ATP + Dihydropteroate + L-Glutamate <=> ADP + Orthophosphate + Dihydrofolate (R02237, EC 6.3.2.12, 6.3.2.17). Catalysed by dihydrofolate synthase / folylpolyglutamate synthase: VO64_1264.
12) Dihydrofolate <=> Tetrahydrofolate. Tetrahydrofolate + NAD+ <=> Dihydrofolate + NADH + H+ (R00936, EC 1.5.1.3). Catalysed by dihydrofolate reductase: VO64_2687. Alternatively: Tetrahydrofolate + NADP+ <=> Dihydrofolate + NADPH + H+ (R00939, EC 1.5.1.3). Catalysed by dihydrofolate reductase: VO64_2687.

Pyridoxal phosphate biosynthesis, erythrose-4P => pyridoxal-P (module M00124, complete in this genome):
1) D-Erythrose 4-phosphate <=> 4-Phospho-D-erythronate. D-Erythrose 4-phosphate + NAD+ + H2O <=> 4-Phospho-D-erythronate + NADH + H+ (R01825, EC 1.2.1.72). Catalysed by D-erythrose 4-phosphate dehydrogenase: VO64_2591.
2) 4-Phospho-D-erythronate <=> 2-Oxo-3-hydroxy-4-phosphobutanoate. 4-Phospho-D-erythronate + NAD+ <=> 2-Oxo-3-hydroxy-4-phosphobutanoate + NADH + H+ (R04210, EC 1.1.1.290). Catalysed by erythronate-4-phosphate dehydrogenase: VO64_4687.
3) 2-Oxo-3-hydroxy-4-phosphobutanoate <=> O-Phospho-4-hydroxy-L-threonine. O-Phospho-4-hydroxy-L-threonine + 2-Oxoglutarate <=> 2-Oxo-3-hydroxy-4-phosphobutanoate + L-Glutamate (R05085, EC 2.6.1.52). Catalysed by phosphoserine aminotransferase: VO64_4766.
4) O-Phospho-4-hydroxy-L-threonine => 2-Amino-3-oxo-4-phosphonooxybutyrate. O-Phospho-4-hydroxy-L-threonine + NAD+ <=> 2-Amino-3-oxo-4-phosphonooxybutyrate + NADH + H+ (R05681, EC 1.1.1.262). Catalysed by 4-hydroxythreonine-4-phosphate dehydrogenase: VO64_2464.
5) 2-Amino-3-oxo-4-phosphonooxybutyrate => 3-Amino-2-oxopropyl phosphate. 2-Amino-3-oxo-4-phosphonooxybutyrate <=> 3-Amino-2-oxopropyl phosphate + CO2 (R07406, EC 1.1.1.262). Catalysed by 4-hydroxythreonine-4-phosphate dehydrogenase: VO64_2464.
6) 3-Amino-2-oxopropyl phosphate => Pyridoxine phosphate. 3-Amino-2-oxopropyl phosphate + 1-Deoxy-D-xylulose 5-phosphate <=> Pyridoxine phosphate + Orthophosphate + 2 H2O (R05838, EC 2.6.99.2). Catalysed by pyridoxine 5-phosphate synthase: VO64_4190.
7) Pyridoxine phosphate => Pyridoxal phosphate. Pyridoxine phosphate + Oxygen <=> Hydrogen peroxide + Pyridoxal phosphate (R00278, EC 1.4.3.5). Catalysed by pyridoxamine 5'-phosphate oxidase: VO64_4487, VO64_5416.

Pyrimidine ribonucleotide biosynthesis, UMP => UDP/UTP,CDP/CTP (module M00052, complete in this genome):
1) UMP <=> UDP. ATP + UMP <=> ADP + UDP (R00158, EC 2.7.4.22). Catalysed by uridylate kinase: VO64_4431.
2) UDP <=> UTP. ATP + UDP <=> ADP + UTP (R00156, EC 2.7.4.6). Catalysed by nucleoside-diphosphate kinase: VO64_1943.
3) UTP => CTP. ATP + UTP + Ammonia <=> ADP + Orthophosphate + CTP (R00571, EC 6.3.4.2). Catalysed by CTP synthase: VO64_4448. Alternatively: ATP + UTP + L-Glutamine + H2O <=> ADP + Orthophosphate + CTP + L-Glutamate (R00573, EC 6.3.4.2). Catalysed by CTP synthase: VO64_4448.
4) CTP <=> CDP. ATP + CDP <=> ADP + CTP (R00570, EC 2.7.4.6). Catalysed by nucleoside-diphosphate kinase: VO64_1943.

NAD biosynthesis, aspartate => quinolinate => NAD (module M00115, complete in this genome):
1) L-Aspartate => Iminoaspartate. L-Aspartate + Oxygen <=> Iminoaspartate + Hydrogen peroxide (R00481, EC 1.4.3.16). Catalysed by L-aspartate oxidase: VO64_4599.
2) Iminoaspartate => Quinolinate. Quinolinate + 2 H2O + Orthophosphate <=> Iminoaspartate + Glycerone phosphate (R04292, EC 2.5.1.72). Catalysed by quinolinate synthase: VO64_1745.
3) Quinolinate => Nicotinate D-ribonucleotide. Nicotinate D-ribonucleotide + Diphosphate + CO2 <=> Quinolinate + 5-Phospho-alpha-D-ribose 1-diphosphate (R03348, EC 2.4.2.19). Catalysed by nicotinate-nucleotide pyrophosphorylase (carboxylating): VO64_3875.
4) Nicotinate D-ribonucleotide => Deamino-NAD+. ATP + Nicotinate D-ribonucleotide <=> Diphosphate + Deamino-NAD+ (R03005, EC 2.7.7.18). Catalysed by nicotinate-nucleotide adenylyltransferase: VO64_2292.
5) Deamino-NAD+ => NAD+. ATP + Deamino-NAD+ + Ammonia <=> AMP + Diphosphate + NAD+ (R00189, EC 6.3.1.5). Catalysed by NAD+ synthase: VO64_3623, VO64_5611.

Coenzyme A biosynthesis, pantothenate => CoA (module M00120, complete in this genome):
1) Pantothenate => D-4'-Phosphopantothenate. ATP + Pantothenate <=> ADP + D-4'-Phosphopantothenate (R03018, EC 2.7.1.33). Catalysed by type III pantothenate kinase: VO64_2434.
2) D-4'-Phosphopantothenate => (R)-4'-Phosphopantothenoyl-L-cysteine. CTP + D-4'-Phosphopantothenate + L-Cysteine <=> CMP + Diphosphate + (R)-4'-Phosphopantothenoyl-L-cysteine (R04231, EC 6.3.2.5). Catalysed by phosphopantothenoylcysteine decarboxylase / phosphopantothenate---cysteine ligase: VO64_2873.
3) (R)-4'-Phosphopantothenoyl-L-cysteine => Pantetheine 4'-phosphate. (R)-4'-Phosphopantothenoyl-L-cysteine <=> Pantetheine 4'-phosphate + CO2 (R03269, EC 4.1.1.36). Catalysed by phosphopantothenoylcysteine decarboxylase / phosphopantothenate---cysteine ligase: VO64_2873.
4) Pantetheine 4'-phosphate => Dephospho-CoA. ATP + Pantetheine 4'-phosphate <=> Diphosphate + Dephospho-CoA (R03035, EC 2.7.7.3). Catalysed by pantetheine-phosphate adenylyltransferase: VO64_2676.
5) Dephospho-CoA => CoA. ATP + Dephospho-CoA <=> ADP + CoA (R00130, EC 2.7.1.24). Catalysed by dephospho-CoA kinase: VO64_3870.

Biotin biosynthesis, pimeloyl-ACP/CoA => biotin (module M00123, complete in this genome):
1) Pimeloyl-[acyl-carrier protein] => 8-Amino-7-oxononanoate. Pimeloyl-[acyl-carrier protein] + L-Alanine <=> 8-Amino-7-oxononanoate + Acyl-carrier protein + CO2 (R10124, EC 2.3.1.47). Catalysed by 8-amino-7-oxononanoate synthase: VO64_2502.
2) New starting compound: Pimeloyl-CoA => 8-Amino-7-oxononanoate. Pimeloyl-CoA + L-Alanine <=> 8-Amino-7-oxononanoate + CoA + CO2 (R03210, EC 2.3.1.47). Catalysed by 8-amino-7-oxononanoate synthase: VO64_2502.
3) 8-Amino-7-oxononanoate => 7,8-Diaminononanoate. S-Adenosyl-L-methionine + 8-Amino-7-oxononanoate <=> S-Adenosyl-4-methylthio-2-oxobutanoate + 7,8-Diaminononanoate (R03231, EC 2.6.1.62). Catalysed by adenosylmethionine---8-amino-7-oxononanoate aminotransferase: VO64_2611.
4) 7,8-Diaminononanoate => Dethiobiotin. ATP + 7,8-Diaminononanoate + CO2 <=> ADP + Orthophosphate + Dethiobiotin (R03182, EC 6.3.3.3). Catalysed by dethiobiotin synthetase: VO64_2499.
5) Dethiobiotin => Biotin. Dethiobiotin + Sulfur donor + 2 S-Adenosyl-L-methionine + 2 e- + 2 H+ <=> Biotin + 2 L-Methionine + 2 5'-Deoxyadenosine (R01078, EC 2.8.1.6). Catalysed by biotin synthase: VO64_2503.

Molybdenum cofactor biosynthesis, GTP => molybdenum cofactor (module M00880, complete in this genome):
1) GTP => (8S)-3',8-Cyclo-7,8-dihydroguanosine 5'-triphosphate. GTP + S-Adenosyl-L-methionine + Reduced acceptor <=> (8S)-3',8-Cyclo-7,8-dihydroguanosine 5'-triphosphate + 5'-Deoxyadenosine + L-Methionine + Acceptor (R09394, EC 4.1.99.22). Catalysed by GTP 3',8-cyclase: VO64_0463, VO64_1542, VO64_5432.
2) (8S)-3',8-Cyclo-7,8-dihydroguanosine 5'-triphosphate => Precursor Z. (8S)-3',8-Cyclo-7,8-dihydroguanosine 5'-triphosphate + H2O <=> Precursor Z + Diphosphate (R11372, EC 4.6.1.17). Catalysed by cyclic pyranopterin monophosphate synthase: VO64_4076.
3) Precursor Z => Molybdopterin. Precursor Z + 2 Thiocarboxy-[sulfur-carrier protein] <=> Molybdopterin + 2 Sulfur-carrier protein (R09395, EC 2.8.1.12). Catalysed by molybdopterin synthase catalytic subunit: VO64_4078.
4) Molybdopterin => Adenylated molybdopterin. ATP + Molybdopterin <=> Diphosphate + Adenylated molybdopterin (R09726, EC 2.7.7.75). Catalysed by molybdopterin adenylyltransferase: VO64_0466, VO64_4864, VO64_5417.
5) Adenylated molybdopterin => Molybdoenzyme molybdenum cofactor. Adenylated molybdopterin + Molybdate <=> Molybdoenzyme molybdenum cofactor + AMP + H2O (R09735, EC 2.10.1.1). Catalysed by molybdopterin molybdotransferase: VO64_0465, VO64_4865, VO64_5418.

Adenine ribonucleotide biosynthesis, IMP => ADP,ATP (module M00049, complete in this genome):
1) IMP => N6-(1,2-Dicarboxyethyl)-AMP. GTP + IMP + L-Aspartate <=> GDP + Orthophosphate + N6-(1,2-Dicarboxyethyl)-AMP (R01135, EC 6.3.4.4). Catalysed by adenylosuccinate synthase: VO64_3601.
2) N6-(1,2-Dicarboxyethyl)-AMP => AMP. N6-(1,2-Dicarboxyethyl)-AMP <=> Fumarate + AMP (R01083, EC 4.3.2.2). Catalysed by adenylosuccinate lyase: VO64_0903.
3) AMP => ADP. ATP + AMP <=> 2 ADP (R00127, EC 2.7.4.3). Catalysed by adenylate kinase: VO64_4399.
4) ADP => ATP. ATP + NDP <=> ADP + Nucleoside triphosphate (R00331, EC 2.7.4.6). Catalysed by nucleoside-diphosphate kinase: VO64_1943.

Lipoic acid biosynthesis, plants and bacteria, octanoyl-ACP => dihydrolipoyl-E2/H (module M00881, complete in this genome):
1) Octanoyl-[acp] => [Lipoyl-carrier protein E2]-N6-octanoyl-L-lysine. Octanoyl-[acp] + Lipoyl-carrier protein E2 <=> [Lipoyl-carrier protein E2]-N6-octanoyl-L-lysine + Acyl-carrier protein (R12427, EC 2.3.1.181). Catalysed by lipoyl(octanoyl) transferase: VO64_2283.
